A KEGG organism pathway
Organism: Streptomyces sp. CFMR 7 (Prokaryotes > Bacteria > Actinomycetota > Streptomyces)
The steps and any description are KEGG's general ones. This genome's genes are matched to them by orthology.

## Interactions and regulation (reference wiring, genes placed by orthology)
  ABE83_31040 [ptsI] activates ABE83_08245 [ptsH] by phosphorylation.
  ABE83_08245 [ptsH] activates ABE83_31045 [crr], ABE83_23480 [nagE]/ABE83_23485 [nagE] and ABE83_15655 [scrA] by phosphorylation.
  ABE83_31045 [crr] is linked to D-Glucose 6-phosphate (relation type not given).
  ABE83_23480 [nagE]/ABE83_23485 [nagE] is linked to N-Acetyl-D-glucosamine 6-phosphate (relation type not given).
  ABE83_31045 [crr] is linked to Maltose 6'-phosphate/D-Glucose 6-phosphate (relation type not given).
  ABE83_15655 [scrA] is linked to Sucrose 6-phosphate (relation type not given).
  ABE83_31045 [crr] is linked to Arbutin 6-phosphate/Salicin 6-phosphate/6-Phospho-beta-D-glucosyl-(1,4)-D-glucose (relation type not given).
  ABE83_31045 [crr] is linked to N-Acetylmuramic acid 6-phosphate (relation type not given).
  ABE83_31045 [crr] is linked to alpha,alpha'-Trehalose 6-phosphate (relation type not given).
  ABE83_08245 [ptsH] activates ABE83_34150 [fruA] by phosphorylation.
  D-Glucose is linked to ABE83_31045 [crr] (relation type not given).
  ABE83_34155 [fruK] is linked to beta-D-Fructose 1,6-bisphosphate (relation type not given).
  N-Acetyl-D-glucosamine is linked to ABE83_23480 [nagE]/ABE83_23485 [nagE] (relation type not given).
  Maltose/D-Glucose is linked to ABE83_31045 [crr] (relation type not given).
  Sucrose is linked to ABE83_15655 [scrA] (relation type not given).
  Arbutin/Salicin/Cellobiose is linked to ABE83_31045 [crr] (relation type not given).
  alpha,alpha-Trehalose is linked to ABE83_31045 [crr] (relation type not given).
  N-Acetylmuramate is linked to ABE83_31045 [crr] (relation type not given).

## Genes
  ABE83_31040: phosphoenolpyruvate-protein phosphotransferase [K08483; EC 2.7.3.9]
  ABE83_08245: phosphocarrier protein HPr [K02784]
  ABE83_31045: PTS glucose transporter subunit IIA [K02777; EC 2.7.1.-]
  ABE83_23480: PTS sugar transporter subunit IIA [K02804; EC 2.7.1.193]
  ABE83_23485: PTS lactose transporter subunit IIC [K02804; EC 2.7.1.193]
  ABE83_15655: PTS alpha-glucoside transporter subunit IIA [K02810; EC 2.7.1.211]
  ABE83_34150: PTS lactose transporter subunit IIC [K02770; EC 2.7.1.202]
  ABE83_34155: phosphofructokinase [K00882; EC 2.7.1.56]

The pathway described above: Phosphotransferase system (PTS) - Streptomyces sp. CFMR 7
KEGG pathway scz02060
Class: Environmental Information Processing > Membrane transport
